A KEGG organism pathway
Organism: Methanosphaera sp. BMS (Prokaryotes > Archaea > Methanobacteriota > Methanosphaera)
The steps and any description are KEGG's general ones. This genome's genes are matched to them by orthology.
Only part of this genome's gene assignments is listed here.

[Reactions]
Acetoacetyl-[acp] <=> (3R)-3-Hydroxybutanoyl-[acyl-carrier protein]. (3R)-3-Hydroxybutanoyl-[acyl-carrier protein] + NADP+ <=> Acetoacetyl-[acp] + NADPH + H+ (R04533, EC 1.1.1.100). Catalysed by 3-oxoacyl-[acyl-carrier protein] reductase: AW729_02455.
3-Oxohexanoyl-[acp] <=> (3R)-3-Hydroxyhexanoyl-[acyl-carrier protein]. (3R)-3-Hydroxyhexanoyl-[acyl-carrier protein] + NADP+ <=> 3-Oxohexanoyl-[acp] + NADPH + H+ (R04953, EC 1.1.1.100). Catalysed by 3-oxoacyl-[acyl-carrier protein] reductase: AW729_02455.
3-Oxooctanoyl-[acp] <=> (3R)-3-Hydroxyoctanoyl-[acyl-carrier protein]. (3R)-3-Hydroxyoctanoyl-[acyl-carrier protein] + NADP+ <=> 3-Oxooctanoyl-[acp] + NADPH + H+ (R04536, EC 1.1.1.100). Catalysed by 3-oxoacyl-[acyl-carrier protein] reductase: AW729_02455.
3-Oxodecanoyl-[acp] <=> (3R)-3-Hydroxydecanoyl-[acyl-carrier protein]. (3R)-3-Hydroxydecanoyl-[acyl-carrier protein] + NADP+ <=> 3-Oxodecanoyl-[acp] + NADPH (R04534, EC 1.1.1.100). Catalysed by 3-oxoacyl-[acyl-carrier protein] reductase: AW729_02455.
3-Oxododecanoyl-[acp] <=> (3R)-3-Hydroxydodecanoyl-[acyl-carrier protein]. (3R)-3-Hydroxydodecanoyl-[acyl-carrier protein] + NADP+ <=> 3-Oxododecanoyl-[acp] + NADPH + H+ (R04964, EC 1.1.1.100). Catalysed by 3-oxoacyl-[acyl-carrier protein] reductase: AW729_02455.
3-Oxotetradecanoyl-[acp] <=> (3R)-3-Hydroxytetradecanoyl-[acyl-carrier protein]. (3R)-3-Hydroxytetradecanoyl-[acyl-carrier protein] + NADP+ <=> 3-Oxotetradecanoyl-[acp] + NADPH + H+ (R04566, EC 1.1.1.100). Catalysed by 3-oxoacyl-[acyl-carrier protein] reductase: AW729_02455.
3-Oxohexadecanoyl-[acp] <=> (3R)-3-Hydroxypalmitoyl-[acyl-carrier protein]. (3R)-3-Hydroxypalmitoyl-[acyl-carrier protein] + NADP+ <=> 3-Oxohexadecanoyl-[acp] + NADPH + H+ (R04543, EC 1.1.1.100). Catalysed by 3-oxoacyl-[acyl-carrier protein] reductase: AW729_02455.
Hexadecanoic acid => Palmitoyl-CoA. ATP + Hexadecanoic acid + CoA <=> AMP + Palmitoyl-CoA + Diphosphate (R01280, EC 6.2.1.3). Catalysed by long-chain-fatty-acid---CoA ligase: AW729_03315.
3-Oxoacyl-[acyl-carrier protein] <=> (3R)-3-Hydroxyacyl-[acyl-carrier protein]. (3R)-3-Hydroxyacyl-[acyl-carrier protein] + NADP+ <=> 3-Oxoacyl-[acyl-carrier protein] + NADPH + H+ (R02767, EC 1.1.1.100). Catalysed by 3-oxoacyl-[acyl-carrier protein] reductase: AW729_02455.
3-Oxostearoyl-[acp] <=> (3R)-3-Hydroxyoctadecanoyl-[acyl-carrier protein]. 3-Oxostearoyl-[acp] + NADPH + H+ <=> (3R)-3-Hydroxyoctadecanoyl-[acyl-carrier protein] + NADP+ (R07763, EC 1.1.1.100). Catalysed by 3-oxoacyl-[acyl-carrier protein] reductase: AW729_02455.
Long-chain fatty acid => Long-chain acyl-CoA. ATP + Long-chain fatty acid + CoA <=> AMP + Diphosphate + Long-chain acyl-CoA (R00390, EC 6.2.1.3). Catalysed by long-chain-fatty-acid---CoA ligase: AW729_03315.

This pathway is Fatty acid biosynthesis - Methanosphaera sp. BMS.
KEGG pathway metb00061
Class: Metabolism > Lipid metabolism

[Modules complete in this genome]
beta-Oxidation, acyl-CoA synthesis (M00086)
